One subsystem of mmsyn (BeeAnka/EFMlrs), a genome-scale metabolic model of synthetic bacterium JCVI-Syn3A: 31 reactions and 15 genes.
The model file names no subsystems; reactions are grouped by the subsystem or pathway that their identifiers have in BiGG, VMH, KEGG or MetaCyc, so a group may be only a fragment of its pathway.

reaction | equation | compartment | EC | gene rule | PMID
Purine-nucleoside phosphorylase (Adenosine) | Adenosine + Phosphate → Adenine + D-ribose 1-phosphate | cytosol | 2.4.2.1 | MMSYN1_0747 | -
Adenine phosphoribosyltransferase | Adenine + 5-Phospho-alpha-D-ribose 1-diphosphate → AMP + Diphosphate | cytosol | 2.4.2.7, 2.4.2.8 | MMSYN1_0413 | -
Purine-nucleoside phosphorylase (Deoxyadenosine) | Deoxyadenosine + Phosphate ⇌ 2-Deoxy-D-ribose 1-phosphate + Adenine | cytosol | 2.4.2.1 | MMSYN1_0747 | -
Purine-nucleoside phosphorylase (Deoxyguanosine) | Deoxyguanosine + Phosphate ⇌ 2-Deoxy-D-ribose 1-phosphate + Guanine | cytosol | 2.4.2.1, 2.4.2.4 | MMSYN1_0747 | -
Guanine phosphoribosyltransferase | Guanine + 5-Phospho-alpha-D-ribose 1-diphosphate → GMP + Diphosphate | cytosol | 2.4.2.22, 2.4.2.7, 2.4.2.8 | MMSYN1_0216 | -
Guanylate kinase (GMP:ATP) | ATP + GMP → ADP + GDP | cytosol | 2.7.4.8 | MMSYN1_0203 | -
5'-nucleotidase (GMP) | GMP + H2O → Guanosine + Phosphate | cytosol | 3.1.3.5 | - | -
Purine-nucleoside phosphorylase (Guanosine) | Guanosine + Phosphate → Guanine + D-ribose 1-phosphate | cytosol | 2.4.2.1, 2.4.2.15 | MMSYN1_0747 | -
Adenylate kinase | AMP + ATP → 2 ADP | cytosol | 2.7.4.3 | MMSYN1_0651 | -
Ribonucleoside-diphosphate reductase (ADP) | ADP + Reduced thioredoxin → DADP + H2O + Oxidized thioredoxin | cytosol | 1.17.4.1 | MMSYN1_0771 and MMSYN1_0772 and MMSYN1_0773 | -
Deoxyadenylate kinase | ATP + DAMP ⇌ ADP + DADP | cytosol | 2.7.4.11, 2.7.4.13, 2.7.4.3 | MMSYN1_0651 | -
Ribonucleoside-diphosphate reductase (GDP) | GDP + Reduced thioredoxin → DGDP + H2O + Oxidized thioredoxin | cytosol | 1.17.4.1 | MMSYN1_0771 and MMSYN1_0772 and MMSYN1_0773 | -
Deoxyguanylate kinase (dGMP:ATP) | ATP + DGMP ⇌ ADP + DGDP | cytosol | 2.7.4.12, 2.7.4.13, 2.7.4.8 | MMSYN1_0203 | -
RE2954 | DGDP + H+ + Phosphoenolpyruvate → DGTP + Pyruvate | cytosol | - | MMSYN1_0221 | -
Pyruvate kinase(3) | GDP + H+ + Phosphoenolpyruvate → GTP + Pyruvate | cytosol | 2.7.1.40 | MMSYN1_0221 | -
Uracil phosphoribosyltransferase | 5-Phospho-alpha-D-ribose 1-diphosphate + Uracil → Diphosphate + UMP | cytosol | 2.4.2.9 | MMSYN1_0798 | -
UMP kinase | ATP + UMP → ADP + UDP | cytosol | 2.7.4.14, 2.7.4.22, 2.7.4.4 | MMSYN1_0537 | -
Pyruvate kinase(2) | H+ + Phosphoenolpyruvate + UDP → Pyruvate + UTP | cytosol | 2.7.1.40 | MMSYN1_0221 | -
Ribonucleoside-diphosphate reductase (UDP) | Reduced thioredoxin + UDP → DUDP + H2O + Oxidized thioredoxin | cytosol | 1.17.4.1 | MMSYN1_0771 and MMSYN1_0772 and MMSYN1_0773 | -
Cytidylate kinase (CMP) | ATP + CMP → ADP + CDP | cytosol | 2.7.4.14, 2.7.4.25 | MMSYN1_0347 | -
Pyruvate kinase(4) | CDP + H+ + Phosphoenolpyruvate → CTP + Pyruvate | cytosol | 2.7.1.40 | MMSYN1_0221 | -
Ribonucleoside-diphosphate reductase (CDP) | CDP + Reduced thioredoxin → DCDP + H2O + Oxidized thioredoxin | cytosol | 1.17.4.1 | MMSYN1_0771 and MMSYN1_0772 and MMSYN1_0773 | -
Cytidylate kinase (dCMP) | ATP + DCMP → ADP + DCDP | cytosol | 2.7.4.13, 2.7.4.14, 2.7.4.25 | MMSYN1_0347 | -
DUTP diphosphatase | DUTP + H2O → DUMP + H+ + Diphosphate | cytosol | 3.6.1.-, 3.6.1.23, 3.6.1.9 | MMSYN1_0447 | -
5'-nucleotidase (dUMP) | DUMP + H2O → Deoxyuridine + Phosphate | cytosol | 3.1.3.5, 3.1.3.89 | - | -
Deoxyuridine kinase (ATP:Deoxyuridine) | ATP + Deoxyuridine → ADP + DUMP + H+ | cytosol | 2.7.1.145, 2.7.1.21 | MMSYN1_0140 | -
5'-nucleotidase (dGMP) | DGMP + H2O → Deoxyguanosine + Phosphate | cytosol | 3.1.3.5, 3.1.3.89 | - | -
5'-nucleotidase (dAMP) | DAMP + H2O → Deoxyadenosine + Phosphate | cytosol | 3.1.3.5, 3.1.3.89 | - | -
Nicotinate-nucleotide adenylyltransferase | ATP + H+ + Nicotinate D-ribonucleotide → Deamino-NAD+ + Diphosphate | cytosol | 2.7.7.1, 2.7.7.18 | MMSYN1_0380 | -
Thymidine kinase (ATP:thymidine) | ATP + Thymidine → ADP + DTMP + H+ | cytosol | 2.7.1.145, 2.7.1.21 | MMSYN1_0140 | -
5'-nucleotidase (dTMP) | DTMP + H2O → Phosphate + Thymidine | cytosol | 3.1.3.35, 3.1.3.5, 3.1.3.89 | - | -

Subsystem: Nucleotide Salvage Pathway